Pyrimidine metabolism in Clostridium sp. L2-50
Subsystem of 411489.0 (lanl/friendlyNets), a genome-scale metabolic model of Clostridium sp. L2-50. It holds 45 reactions and 27 genes.
The model file names no subsystems; reactions are grouped by the subsystem or pathway that their identifiers have in BiGG, VMH, KEGG or MetaCyc, so a group may be only a fragment of its pathway.

1. ATP:CMP phosphotransferase (rxn00364_c0), EC 2.7.4.14, 2.7.4.25
   ATP + CMP + H+ <-> ADP + CDP  (cytosol)
   Genes: EDO58414.1 or EDO57579.1 or EDO59053.1 or EDO59128.1 or EDO57050.1

2. 2'-Deoxycytidine diphosphate:oxidized-thioredoxin 2'-oxidoreductase (rxn06076_c0), EC 1.17.4.1
   CDP + trdrd -> H2O + dCDP + trdox  (cytosol)

3. ATP:dCMP phosphotransferase (rxn01219_c0), EC 2.7.4.14, 2.7.4.25
   dCMP + ATP + H+ <-> dCDP + ADP  (cytosol)
   Genes: EDO58414.1 or EDO57579.1 or EDO59053.1 or EDO59128.1 or EDO57050.1

4. dCTP:cytidine 5'-phosphotransferase (rxn01705_c0), EC 2.7.1.48
   dCTP + Cytidine <-> CMP + H+ + dCDP  (cytosol)
   Genes: EDO58516.1

5. dCTP:uridine 5'-phosphotransferase (rxn01674_c0), EC 2.7.1.48
   Uridine + dCTP <-> H+ + UMP + dCDP  (cytosol)
   Genes: EDO58516.1

6. dATP:uridine 5'-phosphotransferase (rxn01129_c0), EC 2.7.1.48
   dATP + Uridine <-> dADP + H+ + UMP  (cytosol)
   Genes: EDO58516.1

7. Uridine 5'-monophosphate phosphohydrolase (rxn00708_c0), EC 3.1.3.5
   H2O + UMP -> Phosphate + Uridine  (cytosol)
   Genes: EDO58780.1

8. dTTP:uridine 5'-phosphotransferase (rxn01516_c0), EC 2.7.1.48
   Uridine + TTP -> H+ + UMP + dTDP  (cytosol)
   Genes: EDO58516.1

9. dGTP:uridine 5'-phosphotransferase (rxn01370_c0), EC 2.7.1.48
   dGTP + Uridine <-> H+ + UMP + dGDP  (cytosol)
   Genes: EDO58516.1

10. ATP:UMP phosphotransferase (rxn00119_c0), EC 2.7.4.14, 2.7.4.22, 2.7.4.4
   ATP + H+ + UMP <-> ADP + UDP  (cytosol)
   Genes: EDO58466.1

11. dUTP:uridine 5'-phosphotransferase (rxn01679_c0), EC 2.7.1.48
   Uridine + dUTP <-> H+ + UMP + dUDP  (cytosol)
   Genes: EDO58516.1

12. dUTP:cytidine 5'-phosphotransferase (rxn01706_c0), EC 2.7.1.48
   dUTP + Cytidine <-> dUDP + CMP + H+  (cytosol)
   Genes: EDO58516.1

13. ATP:dUMP phosphotransferase (rxn01517_c0), EC 2.7.4.4, 2.7.4.9
   ATP + H+ + dUMP <-> ADP + dUDP  (cytosol)
   Genes: EDO58403.1

14. dGTP:cytidine 5'-phosphotransferase (rxn01510_c0), EC 2.7.1.48
   dGTP + Cytidine <-> CMP + H+ + dGDP  (cytosol)
   Genes: EDO58516.1

15. ATP:dTMP phosphotransferase (rxn01513_c0), EC 2.7.4.12, 2.7.4.13, 2.7.4.9
   ATP + H+ + dTMP <-> ADP + dTDP  (cytosol)
   Genes: EDO58403.1

16. ATP:dTDP phosphotransferase (rxn01512_c0), EC 2.7.4.6
   ATP + dTDP -> ADP + TTP  (cytosol)

17. dTTP:cytidine 5'-phosphotransferase (rxn01515_c0), EC 2.7.1.48
   TTP + Cytidine -> CMP + H+ + dTDP  (cytosol)
   Genes: EDO58516.1

18. UTP:uridine 5'-phosphotransferase (rxn00712_c0), EC 2.7.1.48
   UTP + Uridine -> UDP + H+ + UMP  (cytosol)
   Genes: EDO58516.1

19. Uridine:phosphate alpha-D-ribosyltransferase (rxn01366_c0), EC 2.4.2.2, 2.4.2.3
   Phosphate + Uridine <-> Uracil + Ribose 1-phosphate  (cytosol)
   Genes: EDO58221.1

20. UMP:diphosphate phospho-alpha-D-ribosyltransferase (rxn00711_c0), EC 2.4.2.9
   Uracil + PRPP -> PPi + H+ + UMP  (cytosol)
   Genes: EDO58330.1

21. deoxyuridine:orthophosphate 2-deoxy-D-ribosyltransferase (rxn01799_c0), EC 2.4.2.1, 2.4.2.23, 2.4.2.3
   Phosphate + Deoxyuridine <-> Uracil + deoxyribose-1-phosphate  (cytosol)
   Genes: EDO59171.1

22. dATP:cytidine 5'-phosphotransferase (rxn01128_c0), EC 2.7.1.48
   dATP + Cytidine <-> CMP + H+ + dADP  (cytosol)
   Genes: EDO58516.1

23. NADPH:oxidized-thioredoxin oxidoreductase (rxn05289_c0), EC 1.6.4.5, 1.8.1.9
   NADPH + H+ + trdox -> NADP + trdrd  (cytosol)

24. 2'-Deoxyuridine 5'-triphosphate:oxydized-thioredoxin 2'-oxidoreductase (rxn05235_c0), EC 1.17.4.2
   trdrd + CTP -> trdox + H2O + dCTP  (cytosol)
   Genes: EDO56943.1

25. 2'-Deoxyuridine 5'-triphosphate:oxydized-thioredoxin 2'-oxidoreductase (rxn05236_c0), EC 1.17.4.2
   UTP + trdrd -> H2O + dUTP + trdox  (cytosol)
   Genes: EDO56943.1

26. dUTP nucleotidohydrolase (rxn01519_c0), EC 3.6.1.19, 3.6.1.23
   H2O + dUTP -> PPi + 2 H+ + dUMP  (cytosol)
   Genes: EDO56946.1

27. 2'-Deoxyuridine 5'-monophosphate phosphohydrolase (rxn01521_c0), EC 3.1.3.5
   H2O + dUMP -> Phosphate + Deoxyuridine  (cytosol)
   Genes: EDO58780.1

28. ATP:deoxyuridine 5'-phosphotransferase (rxn01518_c0), EC 2.7.1.21
   ATP + Deoxyuridine -> ADP + H+ + dUMP  (cytosol)

29. 5,10-Methylenetetrahydrofolate:dUMP C-methyltransferase (rxn01520_c0), EC 2.1.1.45
   5-10-Methylenetetrahydrofolate + dUMP -> dTMP + Dihydrofolate  (cytosol)
   Genes: EDO58988.1

30. Thymidylate 5'-phosphohydrolase (rxn01145_c0), EC 3.1.3.35, 3.1.3.5
   dTMP + H2O -> Thymidine + Phosphate  (cytosol)
   Genes: EDO58780.1

31. ATP:CDP phosphotransferase (rxn00409_c0), EC 2.7.4.6
   ATP + CDP -> ADP + CTP  (cytosol)

32. 2'-Deoxycytidine 5'-monophosphate phosphohydrolase (rxn01218_c0), EC 3.1.3.-, 3.1.3.5
   H2O + dCMP -> Deoxycytidine + Phosphate  (cytosol)
   Genes: EDO58780.1

33. Deoxycytidine aminohydrolase (rxn01800_c0), EC 3.5.4.14, 3.5.4.5
   H2O + H+ + Deoxycytidine -> Deoxyuridine + NH3  (cytosol)
   Genes: EDO56638.1

34. dCMP aminohydrolase (rxn01217_c0), EC 3.5.4.12
   H2O + H+ + dCMP -> dUMP + NH3  (cytosol)
   Genes: EDO57963.1

35. (S)-Dihydroorotate amidohydrolase (rxn01465_c0), EC 3.5.2.3
   S-Dihydroorotate + H2O <-> N-Carbamoyl-L-aspartate + H+  (cytosol)
   Genes: EDO57054.1

36. Cytidine-5'-monophosphate phosphohydrolase (rxn00363_c0), EC 3.1.3.5, 3.1.3.91
   H2O + CMP -> Phosphate + Cytidine  (cytosol)
   Genes: EDO58780.1

37. Cytidine aminohydrolase (rxn01368_c0), EC 3.5.4.5
   H2O + H+ + Cytidine -> NH3 + Uridine  (cytosol)
   Genes: EDO56638.1

38. hydrogen-carbonate:L-glutamine amido-ligase (ADP-forming, carbamate-phosphorylating) (rxn00414_c0), EC 6.3.5.5
   H2O + 2 ATP + L-Glutamine + H2CO3 -> 2 ADP + Phosphate + L-Glutamate + 2 H+ + Carbamoylphosphate  (cytosol)
   Genes: EDO58982.1 and EDO58981.1

39. Carbamoyl-phosphate:L-aspartate carbamoyltransferase (rxn01018_c0), EC 2.1.3.2
   L-Aspartate + Carbamoylphosphate -> Phosphate + H+ + N-Carbamoyl-L-aspartate  (cytosol)
   Genes: EDO58149.1 or EDO58150.1

40. (S)-dihydroorotate:NAD+ oxidoreductase (rxn01361_c0), EC 1.3.1.14, 1.3.3.2
   NAD + S-Dihydroorotate <-> NADH + H+ + Orotate  (cytosol)
   Genes: EDO57949.1 or EDO57948.1

41. Orotidine-5'-phosphate:diphosphate phospho-alpha-D-ribosyl-transferase (rxn01362_c0), EC 2.4.2.10
   Orotate + PRPP -> PPi + H+ + Orotidylic acid  (cytosol)
   Genes: EDO57954.1

42. orotidine-5'-phosphate carboxy-lyase (UMP-forming) (rxn00710_c0), EC 4.1.1.23
   Orotidylic acid + H+ -> UMP + CO2  (cytosol)
   Genes: EDO57947.1

43. ATP:UDP phosphotransferase (rxn00117_c0), EC 2.7.4.6
   ATP + UDP -> ADP + UTP  (cytosol)

44. UTP:L-glutamine amido-ligase (ADP-forming) (rxn00412_c0), EC 6.3.4.2
   H2O + ATP + L-Glutamine + UTP -> ADP + Phosphate + L-Glutamate + CTP + 2 H+  (cytosol)
   Genes: EDO58907.1

45. UTP:ammonia ligase(ADP-forming) (rxn00410_c0), EC 6.3.4.2
   ATP + NH3 + UTP -> ADP + Phosphate + CTP + 2 H+  (cytosol)
   Genes: EDO58907.1

Genes: EDO58414.1, EDO57579.1, EDO59053.1, EDO59128.1, EDO57050.1, EDO58516.1, EDO58780.1, EDO56943.1, EDO57947.1, EDO57963.1, EDO57954.1, EDO57054.1, EDO58330.1, EDO58907.1, EDO58149.1, EDO58150.1, EDO58982.1, EDO58981.1, EDO58221.1, EDO57949.1, EDO57948.1, EDO58403.1, EDO56638.1, EDO58466.1, EDO59171.1, EDO56946.1, EDO58988.1